# Glycerophospholipid metabolism - Streptococcus gallolyticus subsp. gallolyticus ATCC BAA-2069
KEGG pathway sgg00564
Organism: Streptococcus gallolyticus subsp. gallolyticus ATCC BAA-2069 (Prokaryotes > Bacteria > Bacilli > Streptococcus)
Projected from a reference pathway through KEGG orthologs, so not all of it need apply to this organism.
Only part of this genome's gene assignments is listed here.
Class: Metabolism > Lipid metabolism

Reactions:
- Phosphatidate => CDP-diacylglycerol. CTP + Phosphatidate <=> Diphosphate + CDP-diacylglycerol (R01799, EC 2.7.7.41). Catalysed by phosphatidate cytidylyltransferase: cdsA (SGGBAA2069_c02220).
- sn-Glycerol 3-phosphate <=> Glycerone phosphate. sn-Glycerol 3-phosphate + NAD+ <=> Glycerone phosphate + NADH + H+ (R00842, EC 1.1.1.94). Catalysed by glycerol-3-phosphate dehydrogenase (NAD(P)+): gpsA (SGGBAA2069_c20880).
- 1-Acyl-sn-glycerol 3-phosphate => Phosphatidate. Phosphatidate + CoA <=> 1-Acyl-sn-glycerol 3-phosphate + Acyl-CoA (R02241, EC 2.3.1.51). Catalysed by 1-acyl-sn-glycerol-3-phosphate acyltransferase: plsC (SGGBAA2069_c06040).
- sn-Glycerol 3-phosphate <=> Glycerone phosphate. sn-Glycerol 3-phosphate + NADP+ <=> Glycerone phosphate + NADPH + H+ (R00844, EC 1.1.1.94). Catalysed by glycerol-3-phosphate dehydrogenase (NAD(P)+): gpsA.
- CDP-diacylglycerol => Phosphatidylglycerophosphate. CDP-diacylglycerol + sn-Glycerol 3-phosphate <=> CMP + Phosphatidylglycerophosphate (R01801, EC 2.7.8.5). Catalysed by CDP-diacylglycerol---glycerol-3-phosphate 3-phosphatidyltransferase: pgsA (SGGBAA2069_c22940).
